Bacterial chemotaxis - Paenibacillus sp. FSL R5-0345
KEGG pathway paef02030
Organism: Paenibacillus sp. FSL R5-0345 (Prokaryotes > Bacteria > Bacilli > Paenibacillus)
The steps and any description are KEGG's general ones. This genome's genes are matched to them by orthology.
Class: Cellular Processes > Cell motility

Chemotaxis is the process by which cells sense chemical gradients in their environment and then move towards more favorable conditions. In chemotaxis, events at the receptors control autophosphorylation of the CheA histidine kinase, and the phosphohistidine is the substrate for the response regulator CheY, which catalyzes the transfer of the phosphoryl group to a conserved aspartate. The resulting CheY-P can interact with the switch mechanism in the motor. This interaction causes a change in behavior, such as in direction or speed of rotation of flagella.

Interactions and regulation (reference wiring, genes placed by orthology):
- R50345_29595 [cheA]/R50345_18735 [cheA] activates R50345_18785 [cheY] and R50345_21255 [cheB]/R50345_18740 [cheB] by phosphorylation.
- R50345_21255 [cheB]/R50345_18740 [cheB] activates and inhibits R50345_06440 [mcp] group (R50345_06440 [mcp], R50345_20945 [mcp], R50345_21260 [mcp], R50345_08050 [mcp], R50345_17940 [mcp], R50345_09160 [mcp], R50345_04350 [mcp], R50345_10210 [mcp], R50345_29070 [mcp], R50345_29190 [mcp], R50345_10450 [mcp], R50345_05545 [mcp]) by demethylation.
- R50345_06440 [mcp] group activates the complex of R50345_18730 [cheW] + R50345_29595 [cheA]/R50345_18735 [cheA].
- R50345_18785 [cheY] acts indirectly on the complex of R50345_18790 [fliN] + R50345_18795 [fliM] + R50345_18850 [fliG].
- R50345_18785 [cheY] dissociates from R50345_18725 [cheC].
- R50345_18725 [cheC] binds R50345_18720 [cheD].
- R50345_18720 [cheD] activates R50345_06440 [mcp] group.
- The complex of R50345_18790 [fliN] + R50345_18795 [fliM] + R50345_18850 [fliG] acts indirectly on the complex of R50345_00535 [motA]/R50345_28285 [motA] + R50345_00530 [motB]/R50345_28290 [motB].
- R50345_20760 [cheR]/R50345_26675 [cheR] activates and inhibits R50345_06440 [mcp] group by methylation.
- R50345_25535 [cheX] inhibits R50345_18785 [cheY] by dephosphorylation.
- R50345_18790 [fliN] inhibits R50345_18785 [cheY] by dephosphorylation.
- D-Ribose activates R50345_16460 [rbsB] group (R50345_16460 [rbsB], R50345_16475 [rbsB], R50345_19765 [rbsB], R50345_08260 [rbsB], R50345_20410 [rbsB]).
- D-Galactose activates R50345_20405 [mglB].

Genes:
- R50345_06440: chemotaxis protein [K03406]
- R50345_20945: chemotaxis protein [K03406]
- R50345_21260: chemotaxis protein [K03406]
- R50345_08050: hypothetical protein [K03406]
- R50345_17940: hypothetical protein [K03406]
- R50345_09160: histidine kinase [K03406]
- R50345_04350: hypothetical protein [K03406]
- R50345_10210: hypothetical protein [K03406]
- R50345_29070: hypothetical protein [K03406]
- R50345_29190: chemotaxis protein [K03406]
- R50345_10450: chemotaxis protein [K03406]
- R50345_05545: hypothetical protein [K03406]
- R50345_16460: hypothetical protein [K10439]
- R50345_16475: LacI family transcriptional regulator [K10439]
- R50345_19765: D-ribose transporter subunit RbsB [K10439]
- R50345_08260: hypothetical protein [K10439]
- R50345_20410: LacI family transcriptional regulator [K10439]
- R50345_20405: sugar ABC transporter substrate-binding protein [K10540]
- R50345_29595: hypothetical protein [K03407; EC 2.7.13.3]
- R50345_18735: chemotaxis protein CheA [K03407; EC 2.7.13.3]
- R50345_18730: chemotaxis protein CheW [K03408]
- R50345_18785: chemotaxis protein CheY [K03413]
- R50345_18725: chemotaxis protein CheY [K03410]
- R50345_25535: chemotaxis protein CheC [K03409]
- R50345_21255: hypothetical protein [K03412; EC 3.1.1.61, 3.5.1.44]
- R50345_18740: chemotaxis protein CheY [K03412; EC 3.1.1.61, 3.5.1.44]
- R50345_18720: chemotaxis protein CheD [K03411; EC 3.5.1.44]
- R50345_20760: chemotaxis protein CheR [K00575; EC 2.1.1.80]
- R50345_26675: chemotaxis protein CheR [K00575; EC 2.1.1.80]
- R50345_18850: flagellar motor switch protein FliG [K02410]
- R50345_18795: flagellar motor switch protein FliM [K02416]
- R50345_18790: flagellar motor switch protein FliN [K02417]
- R50345_00535: flagellar motor protein MotA [K02556]
- R50345_28285: flagellar motor protein MotA [K02556]
- R50345_00530: flagellar motor protein MotB [K02557]
- R50345_28290: flagellar motor protein [K02557]
